Pathway: Microbial metabolism in diverse environments - Olleya sp. Bg11-27 (part 1 of 2)
KEGG pathway oll01120
Organism: Olleya sp. Bg11-27 (Prokaryotes > Bacteria > Bacteroidota > Olleya)
Projected from a reference pathway through KEGG orthologs, so not all of it need apply to this organism.
Class: Pathway map

Pentose phosphate pathway, non-oxidative phase, fructose-6P => ribose-5P (module M00007, complete in this genome)
1) D-Fructose 6-phosphate + D-Glyceraldehyde 3-phosphate <=> D-Erythrose 4-phosphate + D-Xylulose 5-phosphate (R01067, EC 2.2.1.1). Catalysed by transketolase: CW732_09615, CW732_09620.
2) D-Erythrose 4-phosphate + D-Fructose 6-phosphate <=> Sedoheptulose 7-phosphate + D-Glyceraldehyde 3-phosphate. Sedoheptulose 7-phosphate + D-Glyceraldehyde 3-phosphate <=> D-Erythrose 4-phosphate + D-Fructose 6-phosphate (R08575, EC 2.2.1.2). Catalysed by transaldolase: fsa (CW732_10705).
3) Sedoheptulose 7-phosphate + D-Glyceraldehyde 3-phosphate <=> D-Ribose 5-phosphate + D-Xylulose 5-phosphate (R01641, EC 2.2.1.1). Catalysed by transketolase: CW732_09615, CW732_09620.
4) D-Xylulose 5-phosphate <=> D-Ribulose 5-phosphate. D-Ribulose 5-phosphate <=> D-Xylulose 5-phosphate (R01529, EC 5.1.3.1). Catalysed by ribulose-phosphate 3-epimerase: CW732_05995.
5) D-Ribulose 5-phosphate <=> D-Ribose 5-phosphate. D-Ribose 5-phosphate <=> D-Ribulose 5-phosphate (R01056, EC 5.3.1.6). Catalysed by ribose 5-phosphate isomerase B: rpiB (CW732_02960).

Assimilatory sulfate reduction, sulfate => H2S (module M00176, complete in this genome)
1) Sulfate <=> Adenylyl sulfate. ATP + Sulfate <=> Diphosphate + Adenylyl sulfate (R00529, EC 2.7.7.4). Catalysed by sulfate adenylyltransferase subunit 1: CW732_03215; sulfate adenylyltransferase subunit 2: CW732_03200.
2) Adenylyl sulfate <=> 3'-Phosphoadenylyl sulfate. ATP + Adenylyl sulfate <=> ADP + 3'-Phosphoadenylyl sulfate (R00509, EC 2.7.1.25). Catalysed by adenylylsulfate kinase: cysC (CW732_03195).
3) 3'-Phosphoadenylyl sulfate <=> Sulfite. Thioredoxin + 3'-Phosphoadenylyl sulfate <=> Thioredoxin disulfide + Sulfite + Adenosine 3',5'-bisphosphate (R02021, EC 1.8.4.8). Catalysed by phosphoadenosine phosphosulfate reductase: CW732_06220.
4) Sulfite <=> Hydrogen sulfide. Hydrogen sulfide + 3 NADP+ + 3 H2O <=> Sulfite + 3 NADPH + 3 H+ (R00858, EC 1.8.1.2). Catalysed by sulfite reductase (NADPH) flavoprotein alpha-component: CW732_02040. Alternatively: Hydrogen sulfide + 6 Oxidized ferredoxin + 3 H2O <=> Sulfite + 6 Reduced ferredoxin + 6 H+ (R00859, EC 1.8.7.1). Catalysed by sulfite reductase (ferredoxin): CW732_06225.

CAM (Crassulacean acid metabolism), dark (module M00168, complete in this genome)
1) Phosphoenolpyruvate + CO2 <=> Oxaloacetate. Orthophosphate + Oxaloacetate <=> H2O + Phosphoenolpyruvate + CO2 (R00345, EC 4.1.1.31). Catalysed by phosphoenolpyruvate carboxylase: CW732_06165.
2) Oxaloacetate <=> (S)-Malate. (S)-Malate + NAD+ <=> Oxaloacetate + NADH + H+ (R00342, EC 1.1.1.37). Catalysed by malate dehydrogenase: CW732_17740.

Reductive pentose phosphate cycle (Calvin cycle) (module M00165, partly present)
1) CO2 + D-Ribulose 1,5-bisphosphate <=> 3-Phospho-D-glycerate. Reaction R00024. No gene is listed for this step.
2) 3-Phospho-D-glycerate <=> 3-Phospho-D-glyceroyl phosphate. ATP + 3-Phospho-D-glycerate <=> ADP + 3-Phospho-D-glyceroyl phosphate (R01512, EC 2.7.2.3). Catalysed by phosphoglycerate kinase: pgk (CW732_03115).
3) 3-Phospho-D-glyceroyl phosphate <=> D-Glyceraldehyde 3-phosphate. D-Glyceraldehyde 3-phosphate + Orthophosphate + NAD+ <=> 3-Phospho-D-glyceroyl phosphate + NADH + H+ (R01061, EC 1.2.1.12). Catalysed by glyceraldehyde 3-phosphate dehydrogenase (phosphorylating): gap (CW732_07115), CW732_10190, gap (CW732_12005).
4) D-Glyceraldehyde 3-phosphate <=> Glycerone phosphate (R01015, EC 5.3.1.1). Catalysed by triosephosphate isomerase (TIM): CW732_17595.
5) D-Glyceraldehyde 3-phosphate + Glycerone phosphate <=> D-Fructose 1,6-bisphosphate. D-Fructose 1,6-bisphosphate <=> Glycerone phosphate + D-Glyceraldehyde 3-phosphate (R01068, EC 4.1.2.13). Catalysed by fructose-bisphosphate aldolase, class II: CW732_06100.
6) D-Fructose 1,6-bisphosphate <=> D-Fructose 6-phosphate. D-Fructose 1,6-bisphosphate + H2O <=> D-Fructose 6-phosphate + Orthophosphate (R00762, EC 3.1.3.11). Catalysed by fructose-1,6-bisphosphatase I: CW732_04975.
7) D-Fructose 6-phosphate + D-Glyceraldehyde 3-phosphate <=> D-Erythrose 4-phosphate + D-Xylulose 5-phosphate. Reaction R01067 (CW732_09615, CW732_09620), as in step 1 of module M00007.
8) D-Erythrose 4-phosphate + Glycerone phosphate <=> Sedoheptulose 1,7-bisphosphate. Sedoheptulose 1,7-bisphosphate <=> Glycerone phosphate + D-Erythrose 4-phosphate (R01829, EC 4.1.2.13). Catalysed by fructose-bisphosphate aldolase, class II: CW732_06100.
9) From the product of step 7: D-Erythrose 4-phosphate + D-Fructose 6-phosphate <=> Sedoheptulose 7-phosphate + D-Glyceraldehyde 3-phosphate. Reaction R08575 (fsa), as in step 2 of module M00007.
10) From the product of step 8: Sedoheptulose 1,7-bisphosphate <=> Sedoheptulose 7-phosphate. Reaction R01845. No gene is listed for this step.
11) Sedoheptulose 7-phosphate + D-Glyceraldehyde 3-phosphate <=> D-Ribose 5-phosphate + D-Xylulose 5-phosphate. Reaction R01641 (CW732_09615, CW732_09620), as in step 3 of module M00007.
12) D-Ribose 5-phosphate <=> D-Ribulose 5-phosphate. Reaction R01056 (rpiB), as in step 5 of module M00007.
13) From the product of step 11: D-Xylulose 5-phosphate <=> D-Ribulose 5-phosphate. Reaction R01529 (CW732_05995), as in step 4 of module M00007.
14) D-Ribulose 5-phosphate <=> D-Ribulose 1,5-bisphosphate. Reaction R01523. No gene is listed for this step.

Reductive citrate cycle (Arnon-Buchanan cycle) (module M00173, partly present)
1) Acetyl-CoA <=> Pyruvate. Reaction R01196 or R10866. No gene is listed for this step.
2) Pyruvate <=> Phosphoenolpyruvate. ATP + Pyruvate + H2O <=> AMP + Phosphoenolpyruvate + Orthophosphate (R00199, EC 2.7.9.2). Catalysed by pyruvate, water dikinase: CW732_10610.
3) Phosphoenolpyruvate <=> Oxaloacetate. Reaction R00345 (CW732_06165), as in step 1 of module M00168.
* Alternative to steps 2-3: Pyruvate <=> Oxaloacetate. ATP + Pyruvate + HCO3- <=> ADP + Orthophosphate + Oxaloacetate (R00344, EC 6.4.1.1). Catalysed by pyruvate carboxylase: CW732_08490; pyruvate carboxylase subunit A: accC (CW732_14455).
4) Oxaloacetate <=> (S)-Malate. Reaction R00342 (CW732_17740), as in step 2 of module M00168.
5) (S)-Malate <=> Fumarate. (S)-Malate <=> Fumarate + H2O (R01082, EC 4.2.1.2). Catalysed by fumarate hydratase, class II: fumC (CW732_13935).
6) Fumarate <=> Succinate. Quinone + Succinate <=> Hydroquinone + Fumarate (R02164, EC 1.3.5.1). Catalysed by succinate dehydrogenase flavoprotein subunit: sdhA (CW732_04485); succinate dehydrogenase iron-sulfur subunit: CW732_04490; succinate dehydrogenase cytochrome b subunit: CW732_04480.
7) Succinate <=> Succinyl-CoA. ATP + Succinate + CoA <=> ADP + Orthophosphate + Succinyl-CoA (R00405, EC 6.2.1.5). Catalysed by succinyl-CoA synthetase alpha subunit: CW732_13480; succinyl-CoA synthetase beta subunit: CW732_07865.
8) Succinyl-CoA <=> 2-Oxoglutarate. Reaction R01197. No gene is listed for this step.
9) 2-Oxoglutarate <=> Isocitrate. Isocitrate + NADP+ <=> 2-Oxoglutarate + CO2 + NADPH + H+ (R00267, EC 1.1.1.42). Catalysed by isocitrate dehydrogenase: CW732_09800.
10) Isocitrate <=> cis-Aconitate. Isocitrate <=> cis-Aconitate + H2O (R01900, EC 4.2.1.3). Catalysed by aconitate hydratase 2 / 2-methylisocitrate dehydratase: CW732_09525; aconitate hydratase A / 2-methylisocitrate dehydratase: CW732_09530.
11) cis-Aconitate <=> Citrate. Citrate <=> cis-Aconitate + H2O (R01325, EC 4.2.1.3). Catalysed by aconitate hydratase 2 / 2-methylisocitrate dehydratase: CW732_09525; aconitate hydratase A / 2-methylisocitrate dehydratase: CW732_09530.
12) Citrate <=> (3S)-Citryl-CoA. Reaction R01322. No gene is listed for this step.
13) (3S)-Citryl-CoA <=> Oxaloacetate + Acetyl-CoA. Reaction R00354. No gene is listed for this step.

Pentose phosphate pathway (Pentose phosphate cycle) (module M00004, partly present)
1) beta-D-Glucose 6-phosphate <=> D-Glucono-1,5-lactone 6-phosphate. Reaction R02736 or R10907. No gene is listed for this step.
2) D-Glucono-1,5-lactone 6-phosphate <=> 6-Phospho-D-gluconate. Reaction R02035. No gene is listed for this step.
3) 6-Phospho-D-gluconate <=> D-Ribulose 5-phosphate. 6-Phospho-D-gluconate + NADP+ <=> D-Ribulose 5-phosphate + CO2 + NADPH + H+ (R01528, EC 1.1.1.44). Catalysed by 6-phosphogluconate dehydrogenase: CW732_00370. Alternatively: 6-Phospho-D-gluconate + NAD+ <=> D-Ribulose 5-phosphate + CO2 + NADH + H+ (R10221, EC 1.1.1.343). Catalysed by 6-phosphogluconate dehydrogenase: CW732_00370.
4) D-Ribulose 5-phosphate <=> D-Xylulose 5-phosphate. Reaction R01529 (CW732_05995), as in step 4 of module M00007.
5) From the product of step 3: D-Ribulose 5-phosphate <=> D-Ribose 5-phosphate. Reaction R01056 (rpiB), as in step 5 of module M00007.
6) D-Ribose 5-phosphate + D-Xylulose 5-phosphate <=> Sedoheptulose 7-phosphate + D-Glyceraldehyde 3-phosphate. Reaction R01641 (CW732_09615, CW732_09620), as in step 3 of module M00007.
7) Sedoheptulose 7-phosphate + D-Glyceraldehyde 3-phosphate <=> D-Erythrose 4-phosphate + D-Fructose 6-phosphate. Reaction R08575 (fsa), as in step 2 of module M00007.
8) D-Erythrose 4-phosphate + D-Xylulose 5-phosphate <=> D-Fructose 6-phosphate + D-Glyceraldehyde 3-phosphate. Reaction R01067 (CW732_09615, CW732_09620), as in step 1 of module M00007.
9) D-Fructose 6-phosphate <=> alpha-D-Glucose 6-phosphate. alpha-D-Glucose 6-phosphate <=> D-Fructose 6-phosphate (R13199, EC 5.3.1.9). Catalysed by glucose-6-phosphate isomerase: CW732_01665.
10) alpha-D-Glucose 6-phosphate <=> beta-D-Glucose 6-phosphate (R02739, EC 5.3.1.9). Catalysed by glucose-6-phosphate isomerase: CW732_01665.

Formaldehyde assimilation, serine pathway (module M00346, partly present)
1) Glycine <=> L-Serine. 5,10-Methylenetetrahydrofolate + Glycine + H2O <=> Tetrahydrofolate + L-Serine (R00945, EC 2.1.2.1). Catalysed by glycine hydroxymethyltransferase: glyA (CW732_10660).
2) L-Serine <=> Hydroxypyruvate. L-Serine + Glyoxylate <=> Hydroxypyruvate + Glycine (R00588, EC 2.6.1.45). Catalysed by alanine-glyoxylate transaminase / serine-glyoxylate transaminase / serine-pyruvate transaminase: CW732_08920.
3) Hydroxypyruvate <=> D-Glycerate. Reaction R01388. No gene is listed for this step.
4) D-Glycerate <=> 2-Phospho-D-glycerate. Reaction R08572. No gene is listed for this step.
5) 2-Phospho-D-glycerate <=> Phosphoenolpyruvate. 2-Phospho-D-glycerate <=> Phosphoenolpyruvate + H2O (R00658, EC 4.2.1.11). Catalysed by enolase 1/2/3: CW732_17925.
6) Phosphoenolpyruvate <=> Oxaloacetate. Reaction R00345 (CW732_06165), as in step 1 of module M00168.
7) Oxaloacetate <=> (S)-Malate. Reaction R00342 (CW732_17740), as in step 2 of module M00168.
8) (S)-Malate <=> L-Malyl-CoA. Reaction R01256. No gene is listed for this step.
9) L-Malyl-CoA <=> Glyoxylate. Reaction R00473. No gene is listed for this step.
10) Glyoxylate <=> Glycine. Reaction R00588 (CW732_08920), as in step 2 of module M00346.

Methylcitrate cycle (module M00982, partly present)
1) Oxaloacetate + Propanoyl-CoA <=> 2-Methylcitrate. Reaction R00931. No gene is listed for this step.
2) 2-Methylcitrate <=> 2-Methyl-trans-aconitate. Reaction R11263. No gene is listed for this step.
3) 2-Methyl-trans-aconitate <=> (Z)-But-2-ene-1,2,3-tricarboxylate. Reaction R11264. No gene is listed for this step.
4) (Z)-But-2-ene-1,2,3-tricarboxylate <=> (2S,3R)-3-Hydroxybutane-1,2,3-tricarboxylate. (2S,3R)-3-Hydroxybutane-1,2,3-tricarboxylate <=> (Z)-But-2-ene-1,2,3-tricarboxylate + H2O (R04425, EC 4.2.1.99). Catalysed by aconitate hydratase 2 / 2-methylisocitrate dehydratase: CW732_09525; aconitate hydratase A / 2-methylisocitrate dehydratase: CW732_09530.
5) (2S,3R)-3-Hydroxybutane-1,2,3-tricarboxylate <=> Succinate. (2S,3R)-3-Hydroxybutane-1,2,3-tricarboxylate <=> Pyruvate + Succinate (R00409, EC 4.1.3.30). Catalysed by isocitrate/methylisocitrate lyase: CW732_08930.
6) Succinate <=> Fumarate. Reaction R02164 (sdhA, CW732_04490, CW732_04480), as in step 6 of module M00173.
7) Fumarate <=> (S)-Malate. Reaction R01082 (fumC), as in step 5 of module M00173.
8) (S)-Malate <=> Oxaloacetate. Reaction R00342 (CW732_17740), as in step 2 of module M00168. Alternatively: (S)-Malate + Quinone <=> Oxaloacetate + Hydroquinone (R00361, EC 1.1.5.4). Catalysed by malate dehydrogenase (quinone): mqo (CW732_10595).

Semi-phosphorylative Entner-Doudoroff pathway, gluconate => glycerate-3P (module M00308, partly present)
1) D-Gluconic acid <=> 2-Dehydro-3-deoxy-D-gluconate. Reaction R01538. No gene is listed for this step.
2) 2-Dehydro-3-deoxy-D-gluconate <=> 2-Dehydro-3-deoxy-6-phospho-D-gluconate. ATP + 2-Dehydro-3-deoxy-D-gluconate <=> ADP + 2-Dehydro-3-deoxy-6-phospho-D-gluconate (R01541, EC 2.7.1.45). Catalysed by 2-dehydro-3-deoxygluconokinase: CW732_00310.
3) 2-Dehydro-3-deoxy-6-phospho-D-gluconate <=> D-Glyceraldehyde 3-phosphate + Pyruvate (R05605, EC 4.1.2.14). Catalysed by 2-dehydro-3-deoxyphosphogluconate aldolase / (4S)-4-hydroxy-2-oxoglutarate aldolase: CW732_00305.
4) D-Glyceraldehyde 3-phosphate <=> 3-Phospho-D-glyceroyl phosphate. Reaction R01061 (gap, CW732_10190), as in step 3 of module M00165.
5) 3-Phospho-D-glyceroyl phosphate <=> 3-Phospho-D-glycerate. Reaction R01512 (pgk), as in step 2 of module M00165.

Assimilatory nitrate reduction, nitrate => ammonia (module M00531, partly present)
1) Nitrate <=> Nitrite. Nitrite + H2O + 2 Oxidized ferredoxin <=> Nitrate + 2 Reduced ferredoxin (R00791, EC 1.7.7.2). Catalysed by ferredoxin-nitrate reductase: CW732_15445.
2) Nitrite <=> Ammonia. Ammonia + 3 NAD+ + 2 H2O <=> Nitrite + 3 NADH + 3 H+ (R00787, EC 1.7.1.15). Catalysed by nitrite reductase (NADH) large subunit: CW732_15475; nitrite reductase (NADH) small subunit: nirD (CW732_15470).

Further reactions
* Acetyl-CoA <=> Malonyl-CoA. ATP + Acetyl-CoA + HCO3- <=> ADP + Orthophosphate + Malonyl-CoA (R00742, EC 6.4.1.2). Catalysed by acetyl-CoA carboxylase, biotin carboxylase subunit: accC (CW732_02650); acetyl-CoA carboxylase carboxyl transferase subunit alpha: CW732_09640; acetyl-CoA carboxylase carboxyl transferase subunit beta: CW732_06095; acetyl-CoA carboxylase biotin carboxyl carrier protein: CW732_02655.
* Propanoyl-CoA <=> (S)-Methylmalonyl-CoA. ATP + Propanoyl-CoA + HCO3- <=> ADP + Orthophosphate + (S)-Methylmalonyl-CoA (R01859, EC 6.4.1.3). Catalysed by propionyl-CoA carboxylase beta subunit: CW732_14460.
* (S)-Methylmalonyl-CoA <=> (R)-Methylmalonyl-CoA. (R)-Methylmalonyl-CoA <=> (S)-Methylmalonyl-CoA (R02765, EC 5.1.99.1). Catalysed by methylmalonyl-CoA/ethylmalonyl-CoA epimerase: mce (CW732_02825).
* (R)-Methylmalonyl-CoA <=> Succinyl-CoA (R00833, EC 5.4.99.2). Catalysed by methylmalonyl-CoA mutase: CW732_16965, CW732_16975.
* (S)-3-Hydroxybutanoyl-CoA <=> Acetoacetyl-CoA. (S)-3-Hydroxybutanoyl-CoA + NAD+ <=> Acetoacetyl-CoA + NADH + H+ (R01975, EC 1.1.1.35). Catalysed by 3-hydroxyacyl-CoA dehydrogenase: CW732_16585.
* Acetoacetyl-CoA <=> Acetyl-CoA. 2 Acetyl-CoA <=> CoA + Acetoacetyl-CoA (R00238, EC 2.3.1.16, 2.3.1.9). Catalysed by acetyl-CoA C-acetyltransferase: CW732_11850; acetyl-CoA acyltransferase: CW732_16590.
* 2-Hydroxymuconate semialdehyde <=> 2-Hydroxymuconate. 2-Hydroxymuconate semialdehyde + NAD+ + H2O <=> 2-Hydroxymuconate + NADH + H+ (R02762, EC 1.2.1.85). Catalysed by aminomuconate-semialdehyde/2-hydroxymuconate-6-semialdehyde dehydrogenase: CW732_07060.
* 2-Hydroxy-5-methyl-cis,cis-muconic semialdehyde <=> 2-Hydroxy-5-methyl-cis,cis-muconate. 2-Hydroxy-5-methyl-cis,cis-muconic semialdehyde + NAD+ + H2O <=> 2-Hydroxy-5-methyl-cis,cis-muconate + NADH + H+ (R05353, EC 1.2.1.85). Catalysed by aminomuconate-semialdehyde/2-hydroxymuconate-6-semialdehyde dehydrogenase: CW732_07060.
* (2S)-Ethylmalonyl-CoA <=> (2R)-Ethylmalonyl-CoA (R09979, EC 5.1.99.1). Catalysed by methylmalonyl-CoA/ethylmalonyl-CoA epimerase: mce.
* Oxaloacetate + Acetyl-CoA <=> Citrate. Citrate + CoA <=> Acetyl-CoA + H2O + Oxaloacetate (R00351, EC 2.3.3.1). Catalysed by citrate synthase: gltA (CW732_17920).
* Isocitrate <=> Oxalosuccinate. Isocitrate + NADP+ <=> Oxalosuccinate + NADPH + H+ (R01899, EC 1.1.1.42). Catalysed by isocitrate dehydrogenase: CW732_09800.
* Oxalosuccinate <=> 2-Oxoglutarate. Oxalosuccinate <=> 2-Oxoglutarate + CO2 (R00268, EC 1.1.1.42). Catalysed by isocitrate dehydrogenase: CW732_09800.
* 2-Oxoglutarate <=> L-Glutamate. L-Glutamate + NADP+ + H2O <=> 2-Oxoglutarate + Ammonia + NADPH + H+ (R00248, EC 1.4.1.13, 1.4.1.4). Catalysed by glutamate dehydrogenase (NADP+): CW732_01880; glutamate synthase (NADPH) large chain: CW732_02730; glutamate synthase (NADPH) small chain: gltD (CW732_02735).
* 5-Oxopentanoate <=> Glutarate. 5-Oxopentanoate + NAD+ + H2O <=> Glutarate + NADH + H+ (R02401, EC 1.2.1.20). Catalysed by succinate-semialdehyde dehydrogenase / glutarate-semialdehyde dehydrogenase: CW732_13300, CW732_16945.
* Glutaryl-CoA <=> Crotonoyl-CoA. Glutaryl-CoA + Electron-transferring flavoprotein <=> Crotonoyl-CoA + Reduced electron-transferring flavoprotein + CO2 (R02488, EC 1.3.8.6). Catalysed by glutaryl-CoA dehydrogenase: CW732_01370.
* L-2-Aminoadipate 6-semialdehyde <=> L-2-Aminoadipate (R13037). Catalysed by L-aminoadipate-semialdehyde dehydrogenase: CW732_02220.
* 2-Hydroxy-6-ketononatrienedioate <=> 2-Hydroxy-2,4-pentadienoate. 2-Hydroxy-6-ketononatrienedioate + H2O <=> 2-Hydroxy-2,4-pentadienoate + Fumarate (R06789, EC 3.7.1.14). Catalysed by 2-hydroxy-6-oxonona-2,4-dienedioate hydrolase: CW732_05890.
* Phenylacetyl-CoA <=> 2-(1,2-Epoxy-1,2-dihydrophenyl)acetyl-CoA. Phenylacetyl-CoA + Oxygen + NADPH + H+ <=> 2-(1,2-Epoxy-1,2-dihydrophenyl)acetyl-CoA + H2O + NADP+ (R09838, EC 1.14.13.149). Catalysed by ring-1,2-phenylacetyl-CoA epoxidase subunit PaaE: CW732_03360.
* (3S)-3-Hydroxyadipyl-CoA <=> 3-Oxoadipyl-CoA. (3S)-3-Hydroxyadipyl-CoA + NAD+ <=> 3-Oxoadipyl-CoA + NADH + H+ (R06941, EC 1.1.1.157). Catalysed by 3-hydroxybutyryl-CoA dehydrogenase: CW732_06820, CW732_10485.
* 3-Oxoadipyl-CoA <=> Succinyl-CoA. Succinyl-CoA + Acetyl-CoA <=> CoA + 3-Oxoadipyl-CoA (R00829, EC 2.3.1.16). Catalysed by acetyl-CoA acyltransferase: CW732_16590.
* Acetate <=> Acetyl-CoA. ATP + Acetate + CoA <=> AMP + Diphosphate + Acetyl-CoA (R00235, EC 6.2.1.1). Catalysed by acetyl-CoA synthetase: acs (CW732_14585).
* 10-Formyltetrahydrofolate <=> 5,10-Methenyltetrahydrofolate. 5,10-Methenyltetrahydrofolate + H2O <=> 10-Formyltetrahydrofolate + H+ (R01655, EC 3.5.4.9). Catalysed by methylenetetrahydrofolate dehydrogenase (NADP+) / methenyltetrahydrofolate cyclohydrolase: CW732_17805.
* 5,10-Methenyltetrahydrofolate <=> 5,10-Methylenetetrahydrofolate. 5,10-Methylenetetrahydrofolate + NADP+ <=> 5,10-Methenyltetrahydrofolate + NADPH (R01220, EC 1.5.1.5). Catalysed by methylenetetrahydrofolate dehydrogenase (NADP+) / methenyltetrahydrofolate cyclohydrolase: CW732_17805.
* 5,10-Methylenetetrahydrofolate <=> 5-Methyltetrahydrofolate. 5-Methyltetrahydrofolate + NAD+ <=> 5,10-Methylenetetrahydrofolate + NADH + H+ (R07168, EC 1.5.1.54). Catalysed by methylenetetrahydrofolate reductase (NADH): metF (CW732_06210).
* (2R)-3-Sulfolactate <=> 3-Sulfopyruvate. (2R)-3-Sulfolactate + NAD+ <=> 3-Sulfopyruvate + NADH + H+ (R07136, EC 1.1.1.37). Catalysed by malate dehydrogenase: CW732_17740.
* L-Aspartate <=> 4-Phospho-L-aspartate. ATP + L-Aspartate <=> ADP + 4-Phospho-L-aspartate (R00480, EC 2.7.2.4). Catalysed by aspartate kinase: CW732_04100, CW732_04985; bifunctional aspartokinase / homoserine dehydrogenase 1: CW732_06180, CW732_11805.
* 4-Phospho-L-aspartate <=> L-Aspartate 4-semialdehyde. L-Aspartate 4-semialdehyde + Orthophosphate + NADP+ <=> 4-Phospho-L-aspartate + NADPH + H+ (R02291, EC 1.2.1.11). Catalysed by aspartate-semialdehyde dehydrogenase: CW732_02460.
* D-Fructose 6-phosphate <=> D-Fructose 1,6-bisphosphate. ATP + D-Fructose 6-phosphate <=> ADP + D-Fructose 1,6-bisphosphate (R00756, EC 2.7.1.11). Catalysed by 6-phosphofructokinase 1: pfkA (CW732_12000).
* Oxaloacetate <=> Phosphoenolpyruvate. ATP + Oxaloacetate <=> ADP + Phosphoenolpyruvate + CO2 (R00341, EC 4.1.1.49). Catalysed by phosphoenolpyruvate carboxykinase (ATP): pckA (CW732_01485).
* (S)-Malate <=> Pyruvate + CO2. (S)-Malate + NADP+ <=> Pyruvate + CO2 + NADPH + H+ (R00216, EC 1.1.1.40). Catalysed by malate dehydrogenase (oxaloacetate-decarboxylating)(NADP+): CW732_00775.
